One subsystem of MegaModel for ASV00012 from 11 GCFs (ModelSEED/ProjectNotebooks), a genome-scale metabolic model of an organism or community that the file does not name: 3 reactions and 5 genes.
The model file names no subsystems; reactions are grouped by the subsystem or pathway that their identifiers have in BiGG, VMH, KEGG or MetaCyc, so a group may be only a fragment of its pathway.

reaction | equation | compartment | EC | gene rule | PMID
2-Acetolactate pyruvate-lyase (carboxylating) | (S)-2-Acetolactate + Thiamine diphosphate ⇌ Hydroxy ethyl Thiamin diphosphate + Pyruvate | cytosol | 2.2.1.6 | 416870.9.1318_7.peg or 416870.9.1319_6.peg | -
L-alanine dehydrogenase | L-alanine + H2O + NAD+ → H+ + NADH + Ammonium + Pyruvate | cytosol | 1.4.1.1 | 416870.9.1272.peg or 416870.9.1305.peg | -
ornithine transacetylase | N(2)-acetyl-L-ornithine + L-glutamate ⇌ N-acetyl-L-glutamate(2-) + Ornithine | cytosol | 2.3.1.35 | 416870.9.547_17.peg | -

Subsystem: Amino Acid Metabolism